Xenobiotics metabolism in Escherichia coli 178900
Subsystem of AGORA2 Escherichia coli 178900, a genome-scale metabolic model of Escherichia coli 178900, version 2.01. It holds 36 reactions and 39 genes.

1. 2-Aryl-2-methylmalonate carboxy-lyase (AMMCL)
   2-Aryl-2-methylmalonate + H+ <=> 2-Arylpropionate + CO2  (cytosol)
   Genes: WP_001283499.1 or EC178900_RS15010

2. alcophosphamide:NAD+ oxidoreductase (APOR)
   Aldophosphamide + H+ + NADH <=> Alcophosphamide + NAD+  (cytosol)
   Genes: EC178900_RS08755 or EC178900_RS29040 or EC178900_RS03900 or EC178900_RS21520 or WP_001058802.1 or WP_001301151.1

3. 2-carboxybenzaldehyde dehydrogenase (CBZALDDH)
   H2O + NAD+ + o-Formylbenzoic acid <=> 2 H+ + NADH + Phthalate  (cytosol)
   Genes: WP_000799956.1 or EC178900_RS20655

4. Cyclohexylamine:oxygen oxidoreductase (deaminating) (CHAOR)
   Cyclohexylamine + H2O + O2 => Cyclohexanone + Hydrogen peroxide + Ammonium  (cytosol)
   Genes: WP_001094487.1 or EC178900_RS16010

5. (1-Hydroxycyclohexan-1-yl)acetyl-CoA cyclohexanone-lyase (HCHACHL)
   (1-Hydroxycyclohexan-1-yl)acetyl-CoA <=> Acetyl-CoA + Cyclohexanone + H+  (cytosol)
   Genes: EC178900_RS04030 or WP_001013515.1 or EC178900_RS04095 or WP_001013499.1

6. cyclic-imide amidohydrolase (decyclicizing) (CIAH)
   H2O + 2,5-Pyrroledione <=> H+ + Maleamate  (cytosol)
   Genes: WP_001383927.1

7. cis-3-Chloro-2-propene-1-ol:NAD+ oxidoreductase (CLPOR)
   cis-3-Chloro-2-propene-1-ol + NAD+ <=> cis-3-Chloroallyl aldehyde + H+ + NADH  (cytosol)
   Genes: WP_001301151.1 or WP_001058802.1 or EC178900_RS21520 or EC178900_RS03900 or EC178900_RS08755 or EC178900_RS29040

8. Cephalosporin-C acetylhdrolase (CSPRNAH)
   Cephalosporin C + H2O <=> Acetate + Deacetylcephalosporin C + H+  (cytosol)
   Genes: WP_001295258.1

9. Malonyl-CoA:3,4-dichloroaniline N-malonyltransferase (DCAMT)
   3,4-Dichloroaniline + Malonyl-CoA <=> N-(3,4-Dichlorophenyl)-malonamate + CoA  (cytosol)
   Genes: WP_000187921.1 or EC178900_RS09915

10. Dichloromethane chloride-lyase (chloride-hydrolysing) (DCMTHCL)
   Dichloromethane + H2O <=> 2 Hydrochloric Acid + formaldehyde  (cytosol)
   Genes: EC178900_RS18740 or EC178900_RS22685 or WP_000281680.1

11. formaldehyde:NAD+ oxidoreductase (mycothiol-formylating) (FALDOR)
   formaldehyde + Mycothiol + NAD+ <=> H+ + NADH + S-Formylmycothiol  (cytosol)
   Genes: WP_000799956.1 or EC178900_RS20655

12. 5,6-dihydro-5-fluorouracil amidohydrolase (DHFUAH)
   5,6-Dihydro-5-fluorouracil + H2O <=> alpha-Fluoro-beta-ureidopropionic acid + H+  (cytosol)
   Genes: EC178900_RS24660

13. 5-deoxy-5-fluorocytidine aminohydrolase (DOFCAH)
   5-Deoxy-5-fluorocytidine + H2O + H+ <=> 5-Deoxy-5-fluorouridine + Ammonium  (cytosol)
   Genes: EC178900_RS04965

14. N-Formimino-L-aspartate iminohydrolase (FASPIH)
   H2O + N-Formimino-L-aspartate <=> N-Formyl-L-aspartate + Ammonium  (cytosol)
   Genes: EC178900_RS04900

15. ATP:5-fluorodeoxyuridine 5-phosphotransferase (FDOUPT)
   5-Fluorodeoxyuridine + ATP <=> 5-Fluorodeoxyuridine monophosphate + ADP  (cytosol)
   Genes: WP_001173673.1

16. ATP:5-fluorouridine 5-phosphotransferase (FUDNPT)
   5-Fluorouridine + ATP <=> 5-Fluorouridine monophosphate + ADP  (cytosol)
   Genes: WP_001383859.1 or EC178900_RS17035

17. 5-fluorouridine monophosphate:diphosphate phospho-alpha-D-ribosyl-transferase (FUMNPRT)
   5-Fluorouracil + H+ + 5-Phospho-alpha-D-ribose 1-diphosphate <=> 5-Fluorouridine monophosphate + Diphosphate  (cytosol)
   Genes: EC178900_RS14540 or WP_001383511.1

18. ATP:guanidinoethyyl-methyl-phosphate phosphotransferase (GEMPPT)
   ATP + Guanidinoethyl methyl phosphate <=> ADP + H+ + N-Phosphoguanidinoethyl methyl phosphate  (cytosol)
   Genes: EC178900_RS15615 or WP_000529576.1

19. 4-Hydroxybenzoylformate carboxy-lyase (HBZLFCL)
   4-Hydroxybenzoylformate + H+ <=> 4-Hydroxybenzaldehyde (iJN746) + CO2  (cytosol)
   Genes: EC178900_RS11780

20. Trichloroethanol:NAD+ Oxidoreductase (HMR_7038), EC 1.1.1.1
   Chloral Hydrate + H+ + NADH => Trichloroethanol + H2O + NAD+  (cytosol)
   Genes: WP_001058802.1 or WP_001301151.1 or EC178900_RS03900 or EC178900_RS21520 or EC178900_RS08755 or EC178900_RS29040
   KEGG R07105

21. 4-Hydroxymethylsalicylaldehyde: NAD+ Oxidoreductase (HMSALDOR)
   2-Hydroxy-4-hydroxymethyl-benzaldehyde + H2O + NAD+ <=> 4-Hydroxymethylsalicylate + 2 H+ + NADH  (cytosol)
   Genes: WP_000799956.1 or EC178900_RS20655

22. 1-Hydroxy-2-naphthaldehyde: NAD+ Oxidoreductase (HNALDOR)
   1-Hydroxy-2-naphthaldehyde + H2O + NAD+ <=> 1-Hydroxy-2-naphthoate + 2 H+ + NADH  (cytosol)
   Genes: WP_000799956.1 or EC178900_RS20655

23. 2-hydroxy-6-oxocyclohexane-1-carbonyl-CoA hydrolase (decyclizing) (HOCHCCOAH)
   6-Oxo-2-hydroxycyclohexane-1-carboxyl-CoA + H2O <=> 3-Hydroxypimelyl-CoA + H+  (cytosol)
   Genes: EC178900_RS13640

24. 4-hydroxy-5-phenyltetrahydro-1,3-oxazin-2-one:NAD+ oxidoreductase (HPTHOOR)
   4-Hydroxy-5-phenyltetrahydro-1,3-oxazin-2-one + NAD+ <=> 5-Phenyl-1,3-oxazinane-2,4-dione + H+ + NADH  (cytosol)
   Genes: WP_001301151.1 or WP_001058802.1 or EC178900_RS29040 or EC178900_RS08755 or EC178900_RS03900 or EC178900_RS21520

25. 3-Isopropylbut-3-enoyl-CoA thioesterase (IPBET)
   3-Isopropylbut-3-enoyl-CoA + H2O <=> 3-Isopropylbut-3-enoic acid + CoA + 2 H+  (cytosol)
   Genes: EC178900_RS13640

26. 2-Ketocyclohexane-1-carboxyl-CoA Hydrolase (KCHCCOAH)
   2-Oxocyclohexane-1-carbonyl-CoA + H2O <=> 2 H+ + Pimeloyl-CoA  (cytosol)
   Genes: EC178900_RS13640

27. ATP:5-methyldeoxycytidine-5-phosphate phosphotransferase (MDOCPPT)
   ATP + Deoxy-5-methylcytidylate <=> 5-Methyldeoxycytidine diphosphate + ADP  (cytosol)
   Genes: WP_000224573.1

28. 3-Methylsalicylaldehyde: NAD+ Oxidoreductase (MSALDOR)
   H2O + 2-Hydroxy-3-methylbenzaldehyde + NAD+ <=> 3-Methylsalicylate + 2 H+ + NADH  (cytosol)
   Genes: EC178900_RS20655 or WP_000799956.1

29. 1-Naphthaldehyde: NAD+ Oxidoreductase (NPTHALDOR)
   1-Naphthaldehyde + H2O + NAD+ <=> alpha-Naphthoic acid + 2 H+ + NADH  (cytosol)
   Genes: EC178900_RS20655 or WP_000799956.1

30. 2-Naphthaldehyde: NAD+ Oxidoreductase (NPTHLTOR)
   2-Naphthaldehyde + H2O + NAD+ <=> beta-Naphthoic acid + 2 H+ + NADH  (cytosol)
   Genes: EC178900_RS20655 or WP_000799956.1

31. Penicillin hydrolase (PCNH)
   H2O + Penicillin <=> H+ + Penicilloic acid  (cytosol)
   Genes: EC178900_RS24660

32. Penicillin G Hydrolase (PNCLNH)
   H2O + Penicillin G => Benzylpenicilloic acid + H+  (cytosol)
   Genes: EC178900_RS24660

33. 2-phenyl-1,3-propanediol monocarbamate:NAD+ oxidoreductase (PPDMCOR)
   2-Phenyl-1,3-propanediol monocarbamate + NAD+ <=> 3-Carbamoyl-2-phenylpropionaldehyde + H+ + NADH  (cytosol)
   Genes: EC178900_RS21520 or EC178900_RS03900 or EC178900_RS29040 or EC178900_RS08755 or WP_001058802.1 or WP_001301151.1

34. trans-3-Chloro-2-propene-1-ol:NAD+ oxidoreductase (TCLPOR)
   NAD+ + trans-3-Chloro-2-propene-1-ol <=> H+ + NADH + trans-3-Chloroallyl aldehyde  (cytosol)
   Genes: WP_001058802.1 or WP_001301151.1 or EC178900_RS03900 or EC178900_RS21520 or EC178900_RS29040 or EC178900_RS08755

35. 6-thioinosine 5-monophosphate:NAD+ oxidoreductase (TIMNPOR)
   6-Thioinosine 5-monophosphate + H2O + NAD+ <=> 6-Thioxanthine 5-monophosphate + H+ + NADH  (cytosol)
   Genes: WP_001299507.1

36. ATP:viomycin O-phosphotransferase (VMCNPT)
   ATP + Viomycin <=> ADP + H+ + O-Phosphoviomycin  (cytosol)
   Genes: EC178900_RS24110 or WP_000002907.1